One subsystem of KBase model GCF_000706685.1, a genome-scale metabolic model of Staphylococcus xylosus: 14 reactions and 12 genes.
The model file names no subsystems; reactions are grouped by the subsystem or pathway that their identifiers have in BiGG, VMH, KEGG or MetaCyc, so a group may be only a fragment of its pathway.

1. 5,6,7,8-tetrahydrobiopterin:NAD+ oxidoreductase, EC 1.5.1.34, 1.6.99.7
   NADH + H+ + Dihydrobiopterin <-> NAD + Tetrahydrobiopterin  (cytosol)
   Genes: BE24_RS10585 and BE24_RS09780

2. 5,6,7,8-tetrahydrobiopterin:NADP+ oxidoreductase, EC 1.5.1.34
   NADPH + H+ + Dihydrobiopterin <-> NADP + Tetrahydrobiopterin  (cytosol)
   Genes: BE24_RS10585 and BE24_RS09780

3. chorismate:L-glutamine aminotransferase, EC 2.6.1.85
   L-Glutamine + Chorismate <-> L-Glutamate + ADC  (cytosol)
   Genes: BE24_RS01275 or BE24_RS04040 or BE24_RS01280

4. 7,8-dihydropteroate:L-glutamate ligase (ADP-forming), EC 6.3.2.12, 6.3.2.17
   ATP + L-Glutamate + Dihydropteroate -> ADP + Phosphate + H+ + Dihydrofolate  (cytosol)
   Genes: BE24_RS05695

5. Tetrahydrofolate:L-glutamate gamma-ligase (ADP-forming), EC 6.3.2.17
   ATP + L-Glutamate + Tetrahydrofolate -> ADP + Phosphate + H+ + THF-L-glutamate  (cytosol)
   Genes: BE24_RS05695

6. 4-amino-4-deoxychorismate pyruvate-lyase, EC 4.1.3.38
   ADC -> Pyruvate + H+ + ABEE  (cytosol)
   Genes: BE24_RS01285

7. 2-amino-4-hydroxy-6-hydroxymethyl-7,8-dihydropteridine:4-aminobenzoate 2-amino-4-hydroxydihydropteridine-6-methenyltransferase, EC 2.5.1.15
   ABEE + 6-hydroxymethyl dihydropterin -> H2O + Dihydropteroate  (cytosol)

8. GTP 8,9-hydrolase, EC 3.5.4.16
   H2O + GTP -> Formamidopyrimidine nucleoside triphosphate  (cytosol)
   Genes: BE24_RS00545

9. formamidopyrimidine nucleoside triphosphate amidohydrolase, EC 3.5.4.16
   H2O + Formamidopyrimidine nucleoside triphosphate <-> Formate + H+ + 2,5-Diaminopyrimidine nucleoside triphosphate  (cytosol)
   Genes: BE24_RS00545

10. 2,5-Diaminopyrimidine nucleoside triphosphate mutase, EC 3.5.4.16
   2,5-Diaminopyrimidine nucleoside triphosphate <-> 2,5-Diamino-6-(5'-triphosphoryl-3',4'-trihydroxy-2'-oxopentyl)- amino-4-oxopyrimidine  (cytosol)
   Genes: BE24_RS00545

11. 2-Amino-4-hydroxy-6-(erythro-1,2,3-trihydroxypropyl) dihydropteridine triphosphate hydrolase, EC 3.5.4.16
   2,5-Diamino-6-(5'-triphosphoryl-3',4'-trihydroxy-2'-oxopentyl)- amino-4-oxopyrimidine -> H2O + 7,8-Dihydroneopterin 3'-triphosphate  (cytosol)
   Genes: BE24_RS00545

12. 2-Amino-4-hydroxy-6-(erythro-1,2,3-trihydroxypropyl) dihydropteridine triphosphate phosphohydrolase (alkaline optimum), EC 3.1.3.1
   3 H2O + 7,8-Dihydroneopterin 3'-triphosphate -> 3 Phosphate + 3 H+ + Dihydroneopterin  (cytosol)
   Genes: BE24_RS01170 and BE24_RS08700

13. 2-amino-4-hydroxy-6-(D-erythro-1,2,3-trihydroxypropyl)-7,8-dihydropteridine glycolaldehyde-lyase, EC 4.1.2.25
   Dihydroneopterin <-> Glycolaldehyde + 6-hydroxymethyl dihydropterin  (cytosol)
   Genes: BE24_RS06740

14. ATP:2-amino-4-hydroxy-6-hydroxymethyl-7,8-dihydropteridine 6'-pyrophosphotransferase, EC 2.7.6.3
   ATP + 6-hydroxymethyl dihydropterin <-> AMP + H+ + 2-Amino-4-hydroxy-6-hydroxymethyl-7-8-dihydropteridinediphosphate  (cytosol)
   Genes: BE24_RS06735

Subsystem: Folate biosynthesis